One subsystem of AGORA2 Escherichia coli O104 H4 str ON2010, a genome-scale metabolic model of Escherichia coli O104 H4 str ON2010, version 2.01: 8 reactions and 18 genes.

reaction | equation | compartment | EC | gene rule | PMID
Aminobutyraldehyde Dehydrogenase | 4-Aminobutanal + H2O + NAD+ => 4-Aminobutanoate + 2 H+ + NADH | cytosol | 1.2.1.-, 1.2.1.19, 1.2.1.3 | (WP_000115944.1 or WP_000183978.1 or WP_000153502.1 or WP_001075711.1) or O77_RS0108340 or (WP_001289162.1 or O77_RS0119490 or WP_000799956.1) or O77_RS0108200 | -
4-Aminobutyraldehyde:nad[c]+ oxidoreductase | 4-Aminobutanal + H2O + NADP+ <=> 4-Aminobutanoate + 2 H+ + NADPH | cytosol | 1.2.1.3 | WP_001075711.1 or WP_000153502.1 or WP_000115944.1 or WP_000183978.1 | -
Aspartate 1-Decarboxylase | L-aspartate + H+ => beta-alanine + CO2 | cytosol | 4.1.1.11, 4.1.1.15 | 1136217.3.132.peg | -
beta-Alanyl-N(pai)-methyl-L-histidine hydrolase | Anserine + H2O <=> 3-Methylhistidine + beta-alanine | cytosol | - | WP_000444561.1 | -
N-(D-1-carboxyethyl)-beta-alanine:NAD+ oxidoreductase(beta-alanine-forming) | beta-Alanopine + H2O + NAD+ <=> beta-alanine + H+ + NADH + Pyruvate | cytosol | - | O77_RS0100765 or WP_000624375.1 | -
N-Acetyl-beta-alanine amidohydrolase | H2O + N-Acetyl-beta-alanine <=> Acetate + beta-alanine | cytosol | - | WP_000271147.1 or O77_RS0103800 or WP_001307408.1 | -
beta-Alanyl-CoA cmmonia-lyase | beta-Alanyl-CoA <=> H+ + Ammonium + acryloyl-CoA(4-) | cytosol | - | WP_001230081.1 or O77_RS0122405 | -
Beta-Aminopropion Aldehyde:NAD+ Oxidoreductase | beta-Aminopropion aldehyde + H2O + NAD+ => beta-alanine + 2 H+ + NADH | cytosol | - | (WP_000115944.1 or WP_000183978.1 or WP_001075711.1 or WP_000153502.1) or O77_RS0108200 | -

Genes: WP_000115944.1, WP_000183978.1, WP_000153502.1, WP_001075711.1, O77_RS0108340, WP_001289162.1, O77_RS0119490, WP_000799956.1, O77_RS0108200, 1136217.3.132.peg, WP_001230081.1, O77_RS0122405, WP_000444561.1, O77_RS0100765, WP_000624375.1, WP_000271147.1, O77_RS0103800, WP_001307408.1

Subsystem: Beta-alanine metabolism